Propanoate metabolism in Sulcia muelleri (strain SMDSEM)
Subsystem of Path2Models BMID000000140697, a genome-scale metabolic model of Sulcia muelleri (strain SMDSEM). It holds 4 reactions and 4 genes.
The model assigns no subsystems; reactions are grouped by the KEGG pathway of their KEGG reaction, so a group may be only a fragment of its pathway. Arrows are two-way because the pipeline did not curate directions.

reaction | equation | compartment | EC | gene rule | PMID
ATP:propanoate phosphotransferase | ATP + propionate ⇌ propanoyl phosphate + ADP | intracellular | 2.7.2.1, 2.7.2.15 | SMDSEM_113 | -
propanoyl-CoA:phosphate propanoyltransferase | CoA + propanoyl phosphate ⇌ propionyl-CoA(4-) + phosphate | intracellular | 2.3.1.8, 2.3.1.n10 | SMDSEM_112 | -
Succinate:CoA ligase (ADP-forming) | ADP + phosphate + succinyl-CoA(5-) ⇌ CoA + succinate(2-) + ATP | intracellular | 6.2.1.4, 6.2.1.5 | SMDSEM_084 or SMDSEM_161 | -
Succinate:CoA ligase (GDP-forming) | H(+) + CoA + succinate(2-) + GTP ⇌ GDP(2-) + phosphate + succinyl-CoA(5-) | intracellular | 6.2.1.4 | SMDSEM_084 or SMDSEM_161 | -

Genes: SMDSEM_084, SMDSEM_161, SMDSEM_112, SMDSEM_113